Triacylglycerol metabolism TG(10:0/14:0/20:0) (PW007648)

Organism: Saccharomyces cerevisiae S288C
Source: YMDB

Proteins:
Diacylglycerol O-acyltransferase 1 (DGA1, YOR245C, Q08650); Probable 1-acyl-sn-glycerol-3-phosphate acyltransferase (SLC1, YDL052C, P33333); Glycerol-3-phosphate O-acyltransferase 1 (GPT1, YBL011W, P32784); Glycerol-3-phosphate O-acyltransferase 2 (GPT2, YKR067W, P36148); Lysophospholipid acyltransferase (ALE1, YOR175C, Q08548); CTP-dependent diacylglycerol kinase 1 (DGK1, YOR311C, Q12382); Sterol esterase TGL1 (TGL1, YKL140W, P34163); Lipase 2 (TGL2, YDR058C, P54857); Lipase 3 (TGL3, YMR313C, P40308); Lipase 5 (TGL5, YOR081C, Q12043); Lipase 4 (TGL4, YKR089C, P36165); Monoglyceride lipase (YJU3, YKL094W, P28321); Phosphatidic acid phosphohydrolase 1 (PAH1, YMR165C, P32567); Lysophosphatidic acid:oleoyl-CoA acyltransferase 1 (LOA1, YPR139C, Q06508)

Metabolites:
Coenzyme A; CDP; Palmitic acid; Glycerol 3-phosphate; Cytidine triphosphate; Glycerol; cerotic acid; hydron; water; phosphate; PA(16:0/16:1(9Z)); DG(10:0/20:0/0:0); LPA(10:0/0:0); MG(14:0/0:0/0:0); PA(10:0/20:0); TG(10:0/14:0/20:0)

Reactions of these enzymes among the pathway's metabolites:
1. DG(10:0/20:0/0:0) + Cytidine triphosphate => PA(10:0/20:0) + Hydrogen Ion + CDP; enzyme: CTP-dependent diacylglycerol kinase 1 (DGK1)
2. PA(10:0/20:0) + Water => DG(10:0/20:0/0:0) + Phosphate; enzyme: Phosphatidic acid phosphohydrolase 1 (PAH1)
3. DG(10:0/20:0/0:0) + water => hydron + Palmitic acid + MG(14:0/0:0/0:0); enzyme: Lipase 3 (TGL3)
4. MG(14:0/0:0/0:0) + water => Palmitic acid + hydron + Glycerol; enzyme: Monoglyceride lipase (YJU3)